Urea cycle in Streptococcus agalactiae GB00020
Subsystem of AGORA2 Streptococcus agalactiae GB00020, a genome-scale metabolic model of Streptococcus agalactiae GB00020, version 2.01. It holds 5 reactions and 6 genes.

- L-Glutamate 5-semialdehyde → 1-Pyrroline-5-carboxylate + H2O + H+ in the cytosol. L-Glutamate 5-Semialdehyde Dehydratase (Spontaneous), no gene assigned.
- L-arginine + Glycine ⇌ guanidinoacetic acid + Ornithine in the cytosol. Glycine Amidinotransferase, Cytosolic (EC 2.1.4.1), encoded by SAG0305_RS113115 or SAG0305_RS116690 or SAG0305_RS117055 or fsa.
- Carbamoyl phosphate + Ornithine ⇌ L-citrulline + H+ + phosphate in the cytosol. ornithine carbamoyltransferase (EC 2.1.3.3), encoded by 1154896.3.453_21.peg or 1154896.3.514_21.peg.
- H+ + Ornithine → CO2 + Putrescine in the cytosol. Ornithine Decarboxylase (EC 4.1.1.17), no gene assigned.
- S-Adenosylmethioninamine + Putrescine → 5-Methylthioadenosine + H+ + Spermidine in the cytosol. Spermidine Synthase (EC 2.5.1.16), no gene assigned.

Genes: SAG0305_RS113115, SAG0305_RS116690, SAG0305_RS117055, fsa, 1154896.3.453_21.peg, 1154896.3.514_21.peg